One subsystem of Path2Models BMID000000141978, a genome-scale metabolic model of Rickettsia akari (strain Hartford): 2 reactions and 2 genes.
The model assigns no subsystems; reactions are grouped by the KEGG pathway of their KEGG reaction, so a group may be only a fragment of its pathway. Arrows are two-way because the pipeline did not curate directions.

1. 1D-myo-Inositol 3-phosphate phosphohydrolase, EC 3.1.3.25
   H2O + 1D-myo-inositol 3-phosphate(2-) <-> myo-inositol + phosphate  (intracellular)
   Genes: A1C_01755

2. dTDP-6-deoxy-L-talose:NADP+ 4-oxidoreductase, EC 1.1.1.133, 1.1.1.134
   H(+) + dTDP-4-dehydro-6-deoxy-L-mannose(2-) + NADPH <-> NADP(+) + dTDP-6-deoxy-beta-L-mannose  (intracellular)
   Genes: A1C_02480

Genes: A1C_01755, A1C_02480

Subsystem: Streptomycin biosynthesis